One subsystem of Gut microbiome atlas model msp_0330, a genome-scale metabolic model of Firmicutes bacterium CAG:534 (metagenomic species pangenome msp_0330): 6 reactions.
The model file names no subsystems; reactions are grouped by the subsystem or pathway that their identifiers have in BiGG, VMH, KEGG or MetaCyc, so a group may be only a fragment of its pathway.

1. ATP:D-glucose 6-phosphotransferase, EC 2.7.1.1, 2.7.1.2
   ATP + D-Glucose => ADP + D-glucose-6-phosphate  (cytosol)

2. 1D-myo-Inositol 3-phosphate phosphahydrolase, EC 3.1.3.25
   H2O + Inositol 3-phosphate => Phosphate + H+ + L-Inositol  (cytosol)

3. dTTP:alpha-D-glucose-1-phosphate thymidylyltransferase, EC 2.7.7.24, 2.7.7.33
   Glucose-1-phosphate + TTP <=> PPi + dTDPglucose  (cytosol)

4. dTDPglucose 4,6-hydro-lyase, EC 4.2.1.46
   dTDPglucose => H2O + dTDP-4-oxo-6-deoxy-D-glucose  (cytosol)

5. dTDP-4-dehydro-6-deoxy-D-glucose 3,5-epimerase, EC 5.1.3.13
   dTDP-4-oxo-6-deoxy-D-glucose <=> dTDP-4-oxo-L-rhamnose  (cytosol)

6. dTDP-6-deoxy-L-mannose:NADP+ 4-oxidoreductase, EC 1.1.1.133
   NADPH + H+ + dTDP-4-oxo-L-rhamnose => NADP + dTDP-rhamnose  (cytosol)

Subsystem: Streptomycin biosynthesis